One subsystem of AGORA2 Ruminococcus bicirculans ERR1022408, a genome-scale metabolic model of Ruminococcus bicirculans ERR1022408, version 2.01: 10 reactions and 12 genes.

1. N-Acetylglucosamine 2-Epimerase, EC 5.1.3.8
   N-acetyl-D-glucosamine <-> N-acetyl-D-mannosamine  (cytosol)
   Genes: ERR1022408.contigs.RAST.CDS.1680

2. N-acetylneuraminate synthase, EC 2.5.1.56, 4.1.3.19
   N-acetyl-D-mannosamine + H2O + Phosphoenolpyruvate -> N-acetylneuraminate + phosphate  (cytosol)
   Genes: ERR1022408.contigs.RAST.CDS.1936

3. CMP Sialic Acid Synthase, EC 2.7.7.43
   N-acetylneuraminate + CTP -> CMP-N-acetyl-beta-neuraminate(2-) + Diphosphate  (cytosol)
   Genes: ERR1022408.contigs.RAST.CDS.1937

4. UDP-N-acetyl-D-glucosamine 2-epimerase (Hydrolysis), EC 3.2.1.183, 5.1.3.14, 5.1.3.7
   H2O + UDP-N-acetyl-alpha-D-glucosamine(2-) <-> N-acetyl-D-mannosamine + H+ + UDP  (cytosol)
   Genes: ERR1022408.contigs.RAST.CDS.1938

5. Glutamine-Fructose-6-Phosphate Transaminase, EC 2.6.1.16
   D-Fructose 6-phosphate + L-glutamine -> D-Glucosamine 6-phosphate + L-glutamate  (cytosol)
   Genes: ERR1022408.contigs.RAST.CDS.1940 or ERR1022408.contigs.RAST.CDS.1143

6. UDP-N-Acetylglucosamine Diphosphorylase, EC 2.7.7.23
   N-Acetyl-D-glucosamine 1-phosphate + H+ + UTP -> Diphosphate + UDP-N-acetyl-alpha-D-glucosamine(2-)  (cytosol)
   Genes: ERR1022408.contigs.RAST.CDS.2410 and ERR1022408.contigs.RAST.CDS.2410

7. UDP-N-acetylglucosamine 2-epimerase, EC 5.1.3.14
   UDP-N-acetyl-alpha-D-glucosamine(2-) <-> UDP-N-acetyl-D-mannosamine  (cytosol)
   Genes: ERR1022408.contigs.RAST.CDS.1938

8. beta-1,4-N-acetylmannosaminyltransferase, EC 2.4.1.187
   UDP-N-acetyl-D-mannosamine + Undecaprenyl diphospho N-acetyl-glucosamine <-> N-Acetyl-beta-D-mannosaminyl-1,4-N-acetyl-D- glucosaminyldiphosphoundecaprenol + H+ + UDP  (cytosol)

9. UDP-N-Acetylglucosamine 4-Epimerase, EC 5.1.3.7
   UDP-N-acetyl-alpha-D-glucosamine(2-) <-> UDP-N-acetyl-D-galactosamine(2-)  (cytosol)
   Genes: ERR1022408.contigs.RAST.CDS.1599 or ERR1022408.contigs.RAST.CDS.2599 or ERR1022408.contigs.RAST.CDS.2511

10. UDP-N-acetylglucosamine 1-carboxyvinyltransferase (EC 2.5.1.7)
   Phosphoenolpyruvate + UDP-N-acetyl-alpha-D-glucosamine(2-) <-> phosphate + UDP-N-acetyl-3-O-(1-carboxyvinyl)-D-glucosamine  (cytosol)
   Genes: ERR1022408.contigs.RAST.CDS.345 or ERR1022408.contigs.RAST.CDS.1990

Genes: ERR1022408.contigs.RAST.CDS.1680, ERR1022408.contigs.RAST.CDS.1936, ERR1022408.contigs.RAST.CDS.1937, ERR1022408.contigs.RAST.CDS.1940, ERR1022408.contigs.RAST.CDS.1143, ERR1022408.contigs.RAST.CDS.1938, ERR1022408.contigs.RAST.CDS.1599, ERR1022408.contigs.RAST.CDS.2599, ERR1022408.contigs.RAST.CDS.2511, ERR1022408.contigs.RAST.CDS.345, ERR1022408.contigs.RAST.CDS.1990, ERR1022408.contigs.RAST.CDS.2410

Subsystem: Aminosugar metabolism